One subsystem of EMBL GEMs Rubrobacter radiotolerans RSPS 4, a genome-scale metabolic model of Rubrobacter radiotolerans RSPS 4: 3 reactions and 4 genes.
The model file names no subsystems; reactions are grouped by the subsystem or pathway that their identifiers have in BiGG, VMH, KEGG or MetaCyc, so a group may be only a fragment of its pathway.

1. Choline dehydrogenase, EC 1.1.1.1
   Choline + NAD+ => Betaine aldehyde + H+ + NADH  (cytosol)
   Genes: WP_038681106.1

2. D amino acid oxidase, EC 1.4.3.3
   D-Alanine + H2O + O2 => Hydrogen peroxide + Ammonium + Pyruvate  (cytosol)
   Genes: WP_038680589.1 or WP_084263988.1

3. G glutamyltransferase, EC 2.3.2.2
   L-Alanine + Reduced glutathione => Cys-Gly + 5 L Glutamyl L alanine  (cytosol)
   Genes: WP_051589738.1

Subsystem: Other Amino Acid Metabolism